Pathway: Vibrio cholerae infection - Legionella pneumophila 2300/99 Alcoy (serogroup 1)
KEGG pathway lpa05110
Organism: Legionella pneumophila 2300/99 Alcoy (serogroup 1) (Prokaryotes > Bacteria > other Gammaproteobacteria > Legionella)
Derived from the reference map by orthology, which does not show that the pathway is active here.
Class: Human Diseases > Infectious disease: bacterial

## Genes
  lpa_00026: hemagglutinin/protease, zinc metalloprotease [K08604; EC 3.4.24.25]
